Riboflavin metabolism in Acinetobacter baumannii strain 1100841.3
Subsystem of iCN718 strain model 1100841.3, a genome-scale metabolic model of Acinetobacter baumannii strain 1100841.3. It holds 10 reactions and 8 genes.

1. GTP cyclohydrolase II
   GTP C10H12N5O14P3 + 3 H2O → 2 5 Diamino 6 hydroxy 4 5 phosphoribosylamino pyrimidine C9H14N5O8P + Formate + 2 H+ + Diphosphate  (cytosol)
   Genes: ABAYE0096 or ABAYE0379

2. Diaminohydroxyphosphoribosylaminopyrimidine deaminase
   2 5 Diamino 6 hydroxy 4 5 phosphoribosylamino pyrimidine C9H14N5O8P + H2O + H+ → 5-Amino-6-(5'-phosphoribosylamino)uracil + Ammonium  (cytosol)
   Genes: ABAYE3546

3. 5-amino-6-(5-phosphoribosylamino)uracil reductase, EC 1.1.1.193
   5-Amino-6-(5'-phosphoribosylamino)uracil + H+ + NADPH → 5-Amino-6-(5'-phosphoribitylamino)uracil + NADP+  (cytosol)
   Genes: ABAYE3546

4. Pyrimidine phosphatase, EC 3.1.3.-, 3.1.3.104
   5-Amino-6-(5'-phosphoribitylamino)uracil + H2O → 4-(1-D-Ribitylamino)-5-aminouracil + Phosphate  (cytosol)

5. Riboflavin synthase, EC 2.5.1.78, 2.5.1.9
   4-(1-D-Ribitylamino)-5-aminouracil + 3,4-dihydroxy-2-butanone 4-phosphate → 6,7-Dimethyl-8-(1-D-ribityl)lumazine + 2 H2O + Phosphate  (cytosol)
   Genes: ABAYE0095

6. Riboflavin synthase, EC 2.5.1.9
   2 6,7-Dimethyl-8-(1-D-ribityl)lumazine → 4-(1-D-Ribitylamino)-5-aminouracil + Riboflavin C17H20N4O6  (cytosol)
   Genes: ABAYE3544

7. Riboflavin kinase, EC 2.7.1.26
   ATP C10H12N5O13P3 + Riboflavin C17H20N4O6 → ADP C10H12N5O10P2 + FMN C17H19N4O9P + H+  (cytosol)
   Genes: ABAYE3851

8. FMN adenylyltransferase, EC 2.7.7.2
   ATP C10H12N5O13P3 + FMN C17H19N4O9P + H+ → FAD + Diphosphate  (cytosol)
   Genes: ABAYE3851

9. 3,4-Dihydroxy-2-butanone-4-phosphate synthase, EC 4.1.99.12
   D-Ribulose 5-phosphate → 3,4-dihydroxy-2-butanone 4-phosphate + Formate + H+  (cytosol)
   Genes: ABAYE0096 or ABAYE2987

10. Nicotinate-nucleotide dimethylbenzimidazole phosphoribosyltransferase, EC 2.4.2.21
   5,6-Dimethylbenzimidazole + Nicotinate D-ribonucleotide → N1-(5-Phospho-alpha-D-ribosyl)-5,6-dimethylbenzimidazole + H+ + Nicotinate  (cytosol)
   Genes: ABAYE1993

Genes: ABAYE0096, ABAYE0379, ABAYE3546, ABAYE2987, ABAYE0095, ABAYE3544, ABAYE3851, ABAYE1993